Skeletal Muscle ['T1(81398)'] (ACabbia/tissueModels-distance), a genome-scale metabolic model of an organism or community that the file does not name: subsystems with one or two reactions
The model file names no subsystems; reactions are grouped by the subsystem or pathway that their identifiers have in BiGG, VMH, KEGG or MetaCyc, so a group may be only a fragment of its pathway.

Membrane Lipid Metabolism
- 2 acetyl-CoA(4-) <-> acetoacetyl-CoA(4-) + coenzyme A(4-) in the cytoplasm. acetyl-CoA C-acetyltransferase (EC 2.3.1.9), encoded by HGNC:94.
- acetyl-CoA(4-) + ATP(4-) + hydrogencarbonate -> ADP(3-) + H+ + malonyl-CoA(5-) + phosphate in the cytoplasm. acetyl-CoA carboxylase (EC 6.4.1.2), encoded by HGNC:84 or HGNC:84 or (HGNC:84 and HGNC:85) or (HGNC:84 and HGNC:85) or HGNC:84 or (HGNC:85 and HGNC:84) or (HGNC:84 and HGNC:85) or HGNC:84 or (HGNC:84 and HGNC:85) or HGNC:84.

Murein Recycling
- aldehydo-N-acetyl-D-glucosamine + ATP(4-) -> N-acetyl-D-glucosamine 6-phosphate(2-) + ADP(3-) + H+ in the cytoplasm. N-acetylglucosamine kinase (EC 2.7.1.59), encoded by HGNC:17174.

Aminosugars metabolism
- N-acetyl-D-glucosamine 6-phosphate(2-) <-> 2-acetamido-2-deoxy-D-glucopyranose 1-phosphate in the cytoplasm. phosphoacetylglucosamine mutase (EC 5.4.2.3), encoded by HGNC:8907.
- UDP-N-acetyl-alpha-D-glucosamine(2-) <-> UDP-N-acetyl-D-galactosamine(2-) in the cytoplasm. UDP-N-acetylglucosamine 4-epimerase (EC 5.1.3.2, 5.1.3.7), encoded by HGNC:4116.

Vitamin B2 metabolism
- FMN(3-) + H2O -> phosphate + riboflavin in the cytoplasm. acid phosphatase (FMN), encoded by HGNC:122 or HGNC:124 or HGNC:125 or HGNC:29609.

Heme Degradation
- 5 H+ + 3 NADPH(4-) + 3 dioxygen + ferroheme b -> biliverdin(2-) + carbon monoxide + iron(2+) + 3 H2O + 3 NADP(3-) in the cytoplasm. Heme oxygenase 1 (EC 1.14.99.3), encoded by HGNC:5013 or HGNC:5014.
- biliverdin(2-) + H+ + NADPH(4-) -> bilirubin(2-) + NADP(3-) in the cytoplasm. Nad(p)h biliverdin reductase (EC 1.3.1.24), encoded by HGNC:1062 or HGNC:1063.

Nucleotide Metabolism
- ATP(4-) + ammonium + UTP(4-) -> ADP(3-) + CTP(4-) + 2 H+ + phosphate in the cytoplasm. CTP synthase (NH3) (EC 6.3.4.2), encoded by HGNC:2519 or HGNC:2520.

Taurine and hypotaurine metabolism
- L-cysteine + dioxygen -> 3-sulfino-L-alanine(1-) + 2 H+ in the cytoplasm. cysteine oxidase (EC 1.13.11.20), encoded by HGNC:1795.
- sodium(1+) [cytoplasm] + taurine [cytoplasm] <-> sodium(1+) [peroxisome] + taurine [peroxisome]. taurine transport (sodium symport) (cytosol to peroxisome), encoded by HGNC:11052.

Ascorbate and aldarate metabolism
- dehydroascorbide(1-) + H+ + NADPH(4-) -> L-ascorbate + NADP(3-) in the cytoplasm. dehydroascorbate reductase, encoded by HGNC:16065 or HGNC:4330 or HGNC:13312.
- dehydroascorbide(1-) + 2 glutathionate(1-) -> L-ascorbate + glutathione disulfide(2-) in the cytoplasm. Glutathione dehydrogenase (dehydroascorbate reductase) (EC 1.8.5.1), encoded by HGNC:4330 or HGNC:16065 or HGNC:16065.

Tetrahydrobiopterin
- 4a-hydroxytetrahydrobiopterin -> 6,7-dihydrobiopterin + H2O in the cytoplasm. Tetrahydrobiopterin-4a-carbinolamine dehydratase, encoded by HGNC:8646.
- 6,7-dihydrobiopterin + H+ + NADH(2-) -> NAD(1-) + 5,6,7,8-tetrahydrobiopterin in the cytoplasm. 6,7-dihydropteridine reductase (EC 1.5.1.34), encoded by HGNC:9752.

Polyprenyl Metabolism
- 2-trans,6-trans-farnesyl diphosphate(3-) + 7 isopentenyl diphosphate(3-) -> all trans Decaprenyl diphosphate + 7 diphosphate(3-) in the cytoplasm. decaprenyl synthase (EC 2.5.1.91), no gene assigned.

Methane metabolism
- formate + NAD(1-) -> CO2 + NADH(2-) in the cytoplasm. formate dehydrogenase (EC 1.2.1.2), encoded by HGNC:3978.

Proline Metabolism
- L-glutamic 5-semialdehyde -> 1-pyrroline-5-carboxylate + H2O + H+ in the mitochondrion. L-glutamate 5-semialdehyde dehydratase, reversible, mitochondrial, no gene assigned.

Galactose metabolism
- D-galactose + H+ + NADPH(4-) <-> galactitol + NADP(3-) in the cytoplasm. D-Galactose:NADP+ 1-oxidoreductase (EC 1.1.1.21), encoded by HGNC:380 or HGNC:381.
- alpha-D-glucose 1-phosphate(2-) + H+ + UTP(4-) <-> diphosphate(3-) + UDP-D-glucose(2-) in the cytoplasm. UTP-glucose-1-phosphate uridylyltransferase, encoded by HGNC:12527 or HGNC:12527.

Glyoxylate Metabolism
- glyoxylate + H+ + NADPH(4-) -> glycolate + NADP(3-) in the cytoplasm. Glycolate dehydrogenase (NADP) (EC 1.1.1.79), encoded by HGNC:4570.

Nitrogen metabolism
- CO2 + H2O <-> H+ + hydrogencarbonate in the cytoplasm. carboxylic acid dissociation, encoded by HGNC:1368 or HGNC:1371 or HGNC:1372 or HGNC:1373 or HGNC:1374 or HGNC:1375 or HGNC:1380 or HGNC:1381 or HGNC:1383 or HGNC:14914.

C5-Branched dibasic acid metabolism
- coenzyme A(4-) + GTP(4-) + itaconate(2-) <-> GDP(3-) + itaconyl-CoA(5-) + phosphate in the mitochondrion. Itaconate--CoA ligase (GDP-forming), mitochondrial (EC 6.2.1.4), encoded by HGNC:11449 and HGNC:11450.
- ATP(4-) + coenzyme A(4-) + itaconate(2-) <-> ADP(3-) + itaconyl-CoA(5-) + phosphate in the mitochondrion. Itaconate--CoA ligase (ADP-forming), mitochondrial (EC 6.2.1.5), encoded by HGNC:11448 and HGNC:11449.

Anaplerotic Reactions
- (S)-malate(2-) + NADP(3-) -> CO2 + NADPH(4-) + pyruvate in the cytoplasm. malic enzyme (NADP) (EC 1.1.1.40), encoded by HGNC:6983.
- H2O + diphosphate(3-) -> H+ + 2 phosphate in the cytoplasm. inorganic diphosphatase (EC 3.6.1.1), encoded by HGNC:30042 or HGNC:9226.

Methionine Metabolism
- 5-methyltetrahydrofolate(2-) + L-homocysteine -> H+ + L-methionine + (6S)-5,6,7,8-tetrahydrofolate(2-) in the cytoplasm. methionine synthase (EC 2.1.1.13), encoded by HGNC:7468.
- ATP(4-) + H2O + L-methionine -> S-adenosyl-L-methionine + phosphate + diphosphate(3-) in the cytoplasm. methionine adenosyltransferase (EC 2.5.1.6), encoded by HGNC:6903 or (HGNC:6904 and HGNC:6905).

Tyr, Phe, Trp Biosynthesis
- dioxygen + L-phenylalanine + 5,6,7,8-tetrahydrobiopterin -> 4a-hydroxytetrahydrobiopterin + L-tyrosine in the cytoplasm. L-Phenylalanine,tetrahydrobiopterin:oxygen oxidoreductase (4-hydroxylating), encoded by HGNC:8582.

CoA Biosynthesis
- (R)-4'-phosphonatopantothenate(3-) + ATP(4-) + L-cysteine -> N-[(R)-4-phosphonatopantothenoyl]-L-cysteinate(3-) + AMP(2-) + H+ + diphosphate(3-) in the cytoplasm. phosphopantothenate-cysteine ligase (EC 6.3.2, 6.3.2.5), encoded by HGNC:25686.

Redox Metabolism
- hydrogen peroxide + methanol -> formaldehyde + 2 H2O in the cytoplasm. Peroxidase (multiple substrates) (EC 1.11.1.21, 1.11.1.6, 1.11.1.7), encoded by HGNC:16753 or HGNC:3423.

Vitamin D
- cholesta-5,7-dien-3beta-ol <-> Previtamin D3 in the cytoplasm. Previtamin D3 formation, no gene assigned.
- Previtamin D3 <-> calciol in the cytoplasm. Vitamin D3 formation, no gene assigned.

VITAMIN D METABOLISM
- calcidiol + H+ + NADPH(4-) + dioxygen -> (24R)-24,25-dihydroxycalciol + H2O + NADP(3-) in the cytoplasm. RE2240 (EC 1.14.13.126), no gene assigned.
- calcidiol + H+ + NADPH(4-) + dioxygen -> calcitriol + H2O + NADP(3-) in the cytoplasm. 1-alpha hydroxylation of 25-hydroxy vitamin D, encoded by HGNC:2606.

Glycosphingolipid metabolism
- N-acylsphingosine + UDP-D-galactose(2-) -> N-acyl-beta-D-galactosylsphingosine + H+ + UDP(3-) in the cytoplasm. RE2677, no gene assigned.
- D-glucosyl-N-acylsphingosine + UDP-D-galactose(2-) -> beta-D-galactosyl-(1->4)-beta-D-glucosyl-(1<->1)-N-acylsphingosine + H+ + UDP(3-) in the cytoplasm. RE2680, no gene assigned.

LINOLEATE METABOLISM
- vernolic acid + H2O <-> 12,13-hydroxyoctadec-9(Z)-enoate in the endoplasmic reticulum. RE3258, encoded by HGNC:3401.
- 9(10)-EpOME + H2O <-> 9,10-hydroxyoctadec-12(Z)-enoate in the endoplasmic reticulum. RE3259 (EC 3.3.2.-), encoded by HGNC:3401.

Alternate Carbon and Nitrogen source, Dipeptide Metabolism
- H2O + Leucylleucine <-> 2 L-leucine in the cytoplasm. hydrolysis of Leucylleucine in the small intestine for cellular uptake (EC 3.4.13), encoded by HGNC:18449.

Porphyrin and chlorophyll metabolism
- 4 iron(2+) + 4 H+ + dioxygen -> 4 iron(3+) + 2 H2O in the cytoplasm. ferroxidase (EC 1.16.3.1), encoded by HGNC:4866.

Transport, Glycosomal
- phosphate [cytoplasm] <-> phosphate [peroxisome]. Phosphate transporter, peroxisome, no gene assigned.

D-Alanine metabolism
- H+ [cytoplasm] + pyruvate [cytoplasm] <-> H+ [peroxisome] + pyruvate [peroxisome]. pyruvate peroxisomal transport via proton symport, encoded by HGNC:10922 or HGNC:10928.